Nicotinate and nicotinamide metabolism in Rhizobium leguminosarum bv. trifolii (strain WSM2304)
Subsystem of Path2Models BMID000000140378, a genome-scale metabolic model of Rhizobium leguminosarum bv. trifolii (strain WSM2304). It holds 25 reactions and 34 genes.
The model assigns no subsystems; reactions are grouped by the KEGG pathway of their KEGG reaction, so a group may be only a fragment of its pathway. Arrows are two-way because the pipeline did not curate directions.

1. Maleate cis-trans-isomerase, EC 5.2.1.1
   fumarate(2-) <=> maleate(2-)  (intracellular)
   Genes: Rleg2_5518

2. L-aspartate:oxygen oxidoreductase, EC 1.4.3.16
   H(+) + hydrogen peroxide + Iminoaspartate <=> dioxygen + L-aspartate(1-)  (intracellular)
   Genes: Rleg2_6034 or MetaCyc_GJB3_6101_MONOMER

3. L-aspartate:NADP+ oxidoreductase (deaminating), EC 1.4.1.21
   H(+) + H(+) + Iminoaspartate + NADPH <=> L-aspartate(1-) + NADP(+)  (intracellular)
   Genes: Rleg2_6034

4. L-aspartate:NAD+ oxidoreductase (deaminating), EC 1.4.1.21
   H(+) + H(+) + NADH(2-) + Iminoaspartate <=> L-aspartate(1-) + NAD(+)  (intracellular)
   Genes: Rleg2_6034

5. deamido-NAD+:ammonia ligase (AMP-forming), EC 6.3.1.5, 6.3.5.1
   H(+) + diphosphate(3-) + AMP + NAD(+) <=> NH4(+) + ATP + deamido-NAD(2-)  (intracellular)
   Genes: Rleg2_0837 or Rleg2_2003 or MetaCyc_GJB3_846_MONOMER

6. Deamino-NAD+ nucleotidohydrolase, EC 3.6.1.22, 3.6.1.9
   H2O + deamido-NAD(2-) <=> 2 H(+) + AMP + nicotinate beta-D-ribonucleotide  (intracellular)
   Genes: Rleg2_4079

7. Nicotinate-nucleotide:pyrophosphate phosphoribosyltransferase (carboxylating), EC 2.4.2.19
   2 H(+) + 5-phosphoribosyl diphosphate + quinolinate(2-) <=> diphosphate(3-) + CO(2) + nicotinate beta-D-ribonucleotide  (intracellular)
   Genes: Rleg2_6035 or MetaCyc_GJB3_6102_MONOMER

8. Nicotinate D-ribonucleotide phosphohydrolase, EC 3.1.3.5
   nicotinate beta-D-ribonucleotide + H2O <=> beta-D-ribosylnicotinate + phosphate  (intracellular)
   Genes: Rleg2_1491 or Rleg2_3303

9. Nicotinate D-ribonucleoside:orthophosphate ribosyltransferase, EC 2.4.2.1
   H(+) + nicotinate + alpha-D-ribose 1-phosphate(2-) <=> beta-D-ribosylnicotinate + phosphate  (intracellular)
   Genes: Rleg2_4175

10. ATP:nicotinamide-nucleotide adenylyltransferase, EC 2.7.7.1, 2.7.7.18
   H(+) + nicotinate beta-D-ribonucleotide + ATP <=> diphosphate(3-) + deamido-NAD(2-)  (intracellular)
   Genes: Rleg2_3877 or MetaCyc_GJB3_3933_MONOMER

11. Deamido-NAD+:L-glutamine amido-ligase (AMP-forming), EC 6.3.1.5, 6.3.5.1
   H2O + ATP + deamido-NAD(2-) + L-glutamine zwitterion <=> H(+) + diphosphate(3-) + AMP + NAD(+) + L-glutamate  (intracellular)
   Genes: Rleg2_0837 or Rleg2_2003 or MetaCyc_GJB3_846_MONOMER or MetaCyc_GJB3_2034_MONOMER

12. NAD+ phosphohydrolase, EC 3.6.1.22, 3.6.1.9, 6.5.1.2
   H2O + NAD(+) <=> 2 H(+) + AMP + beta-nicotinamide D-ribonucleotide  (intracellular)
   Genes: Rleg2_4079 or MetaCyc_GJB3_3348_MONOMER

13. ATP:nicotinamide-nucleotide adenylyltransferase, EC 2.7.7.1, 2.7.7.18
   H(+) + ATP + beta-nicotinamide D-ribonucleotide <=> diphosphate(3-) + NAD(+)  (intracellular)
   Genes: Rleg2_3877

14. ATP:NAD+ 2'-phosphotransferase, EC 2.7.1.23
   H(+) + NADP(+) + ADP <=> ATP + NAD(+)  (intracellular)
   Genes: Rleg2_1308 or Rleg2_1509 or Rleg2_3366 or Rleg2_3367 or Rleg2_3368 or MetaCyc_GJB3_1323_MONOMER

15. NADPH:NAD+ oxidoreductase, EC 1.6.1.1, 1.6.1.2
   NADPH + NAD(+) <=> NADH(2-) + NADP(+)  (intracellular)
   Genes: Rleg2_1509 or Rleg2_3366 or Rleg2_3367 or Rleg2_3368 or Rleg2_1308 or MetaCyc_GJB3_3413_MONOMER or MetaCyc_GJB3_3412_MONOMER or MetaCyc_GJB3_1531_MONOMER

16. NADP+ 2'-phosphohydrolase, EC 3.1.3.-
   H2O + NADP(+) <=> NAD(+) + phosphate  (intracellular)

17. NAD nucleosidase, mitochondrial, EC 3.2.2.5, 3.2.2.6, 3.5.1.-
   H2O + NAD(+) <=> H(+) + nicotinamide + ADP-D-ribose  (intracellular)

18. Nicotinamide amidohydrolase, EC 3.5.1.19
   H2O + nicotinamide <=> NH4(+) + nicotinate  (intracellular)
   Genes: Rleg2_2566 or MetaCyc_GJB3_5766_MONOMER or MetaCyc_GJB3_2600_MONOMER

19. Nicotinate D-ribonucleotide:diphosphate phosphoribosyltransferase, EC 2.4.2.11
   H(+) + nicotinate + 5-phosphoribosyl diphosphate <=> diphosphate(3-) + nicotinate beta-D-ribonucleotide  (intracellular)
   Genes: Rleg2_4138 or MetaCyc_GJB3_4202_MONOMER

20. Nicotinamide-D-ribonucleotide amidohydrolase, EC 3.5.1.42
   H2O + beta-nicotinamide D-ribonucleotide <=> NH4(+) + nicotinate beta-D-ribonucleotide  (intracellular)

21. N-ribosylnicotinamide ribohydrolase, EC 3.2.2.1, 3.2.2.3
   H(+) + nicotinamide + beta-D-ribose <=> beta-nicotinamide D-riboside + H2O  (intracellular)
   Genes: Rleg2_0009

22. Nicotinamide ribonucleotide phosphohydrolase, EC 3.1.3.5
   H2O + beta-nicotinamide D-ribonucleotide <=> beta-nicotinamide D-riboside + phosphate  (intracellular)
   Genes: Rleg2_1491 or Rleg2_3303 or MetaCyc_GJB3_1512_MONOMER

23. N-Ribosylnicotinamide:orthophosphate ribosyltransferase, EC 2.4.2.1
   H(+) + nicotinamide + alpha-D-ribose 1-phosphate(2-) <=> beta-nicotinamide D-riboside + phosphate  (intracellular)
   Genes: Rleg2_4175

24. Nicotinamide D-ribonucleotide phosphoribohydrolase, EC 3.2.2.14
   H2O + beta-nicotinamide D-ribonucleotide <=> H(+) + nicotinamide + D-ribose 5-phosphate  (intracellular)

25. glycerone phosphate:iminosuccinate alkyltransferase (cyclizing), EC 2.5.1.72
   Iminoaspartate + glycerone phosphate <=> 2 H2O + quinolinate(2-) + phosphate  (intracellular)
   Genes: Rleg2_6033 or MetaCyc_GJB3_6100_MONOMER

Genes: Rleg2_5518, Rleg2_4079, Rleg2_6034, MetaCyc_GJB3_6101_MONOMER, Rleg2_6033, MetaCyc_GJB3_6100_MONOMER, Rleg2_6035, MetaCyc_GJB3_6102_MONOMER, Rleg2_1491, Rleg2_3303, Rleg2_4175, Rleg2_3877, MetaCyc_GJB3_3933_MONOMER, Rleg2_0837, Rleg2_2003, MetaCyc_GJB3_846_MONOMER, Rleg2_4138, MetaCyc_GJB3_4202_MONOMER, Rleg2_2566, MetaCyc_GJB3_5766_MONOMER, MetaCyc_GJB3_2600_MONOMER, MetaCyc_GJB3_3348_MONOMER, MetaCyc_GJB3_1512_MONOMER, Rleg2_0009, Rleg2_1308, Rleg2_1509, Rleg2_3366, Rleg2_3367, Rleg2_3368, MetaCyc_GJB3_1323_MONOMER, MetaCyc_GJB3_3413_MONOMER, MetaCyc_GJB3_3412_MONOMER, MetaCyc_GJB3_1531_MONOMER, MetaCyc_GJB3_2034_MONOMER